L-arginine biosynthesis II (acetyl cycle) in an organism or community that the file does not name
Subsystem of SRR22360828_bin.6 (ParkinsonLab/Chicken_microbiome), a genome-scale metabolic model of an organism or community that the file does not name. It holds 4 reactions and 4 genes.

reaction | equation | compartment | EC | gene rule | PMID
rxn00189_c0: L-Glutamine amidohydrolase | H2O + L-Glutamine → NH3 + L-Glutamate | cytosol | 6.3.5.4 | k141_32677_1672_218 | -
rxn00192_c0: Acetyl-CoA:L-glutamate N-acetyltransferase | Acetyl-CoA + L-Glutamate → H+ + CoA + N-Acetyl-L-glutamate | cytosol | 2.3.1.1 | k141_81133_2314_3468 | -
rxn01434_c0: L-Citrulline:L-aspartate ligase (AMP-forming) | ATP + L-Aspartate + Citrulline → PPi + 2 H+ + AMP + L-Argininosuccinate | cytosol | 6.3.4.5 | k141_81133_1091_2275 | -
rxn00802_c0: 2-(Nomega-L-arginino)succinate arginine-lyase (fumarate-forming) | L-Argininosuccinate ⇌ L-Arginine + Fumarate | cytosol | 4.3.2.1 | k141_81133_2329_3468 | -

Genes: k141_32677_1672_218, k141_81133_2314_3468, k141_81133_2329_3468, k141_81133_1091_2275